Mycobacterium_fortuitum_subsp_fortuitum_DSM_46621 (opencobra/cobratoolbox): Arginine and Proline Metabolism
Organism: Mycolicibacterium fortuitum
32 reactions and 38 genes.

reaction | equation | compartment | EC | gene rule | PMID
1P4H2CBXLAH: 1-Pyrroline-4-hydroxy-2-carboxylate aminohydrolase (decyclizing) | proton + Water + 1-Pyrroline-4-hydroxy-2-carboxylate <=> Ammonium + 2,5-Dioxopentanoate | cytosol | - | g.25575.CDS.1896 | -
ACONMT: Trans-aconitate methyltransferase | S-Adenosyl-L-methionine + trans-Aconitate => S-Adenosyl-L-homocysteine + E-3-carboxy-2-pentenedioate 6-methyl ester | cytosol | 2.1.1.144 | g.25575.CDS.671 | -
ACOTA: acetylornithine transaminase | 2-Oxoglutarate + N(2)-acetyl-L-ornithine <=> L-glutamate(1-) + 2-acetamido-5-oxopentanoate | cytosol | 2.6.1.11 | 1214102.3.peg.3766 or 1214102.3.peg.4938 | -
GLU5K: glutamate 5-kinase | L-glutamate(1-) + ATP => ADP + L-Glutamate 5-phosphate | cytosol | 2.7.2.11 | 1214102.3.peg.4788 | -
G5SDr: Glutamate-5-semialdehyde dehydrogenase, reversible | proton + Nicotinamide adenine dinucleotide phosphate - reduced + L-Glutamate 5-phosphate <=> Nicotinamide adenine dinucleotide phosphate + hydrogenphosphate + L-Glutamate 5-semialdehyde | cytosol | - | 1214102.3.peg.4779 | -
ORNTAC: ornithine transacetylase | L-glutamate(1-) + N(2)-acetyl-L-ornithine <=> N-acetyl-L-glutamate(2-) + Ornithine | cytosol | 2.3.1.35 | 1214102.3.peg.2160 or 1214102.3.peg.3768 | -
ACGK: acetylglutamate kinase | ATP + N-acetyl-L-glutamate(2-) => ADP + N-acetyl-L-gamma-glutamyl phosphate(3-) | cytosol | 2.7.2.8 | 1214102.3.peg.3767 | -
HYPSUCORNS: putative succinylornthine synthesis (hypothetical reaction) | Ornithine + Succinate => Water + N2-Succinyl-L-ornithine | cytosol | - | - | -
SUCORNTC: N-succinyl-L-ornithine transcarbamylase | Carbamoyl phosphate + N2-Succinyl-L-ornithine => hydrogenphosphate + N-succinyl-L-citrulline | cytosol | - | - | -
SUCCITRDSs: N-succinyl-L-citrulline desuccinylase (spontaneous) | Water + N-succinyl-L-citrulline => proton + L-citrulline + Succinate | cytosol | - | - | -
ORNTA: ornithine transaminase | 2-Oxoglutarate + Ornithine => L-glutamate(1-) + L-Glutamate 5-semialdehyde | cytosol | 2.6.1.13 | g.25575.CDS.4672 | -
ALPHNH: allophanate hydrolase | 3 proton + Water + Allophanate => 2 carbon dioxide + 2 Ammonium | cytosol | 3.5.1.54 | g.25575.CDS.1319 or (g.25575.CDS.2595 and g.25575.CDS.2735) | -
AMID: amidase | Water + 4-Guanidinobutanamide => Ammonium + 4-Guanidinobutanoate | cytosol | 3.5.1.4 | g.25575.CDS.2394 or g.25575.CDS.4074 | -
AMID2: amidase | Water + 2-Phenylacetamide => Ammonium + phenylacetate | cytosol | 3.5.1.11, 3.5.1.4 | g.25575.CDS.4074 or g.25575.CDS.2394 | -
AMID4: amidase | Water + Acetamide => Ammonium + acetate | cytosol | 3.5.1.4 | g.25575.CDS.2394 or g.25575.CDS.4074 | -
AMID5: amidase | Water + Acrylamide => Ammonium + acrylate | cytosol | 3.5.1.4 | g.25575.CDS.2394 or g.25575.CDS.4074 | -
ARGDA: Arginine deiminase | Water + L-argininium(1+) => Ammonium + L-citrulline | cytosol | - | g.25575.CDS.3693 or g.25575.CDS.3693 | -
ARGDC: arginine decarboxylase | proton + L-argininium(1+) => carbon dioxide + agmatinium(2+) | cytosol | 4.1.1.19 | g.25575.CDS.5273 | -
AGMD: Agmantine deiminase | Water + agmatinium(2+) => Ammonium + N-Carbamoylputrescine | cytosol | - | g.25575.CDS.2208 | -
AGMT: agmatinase | Water + agmatinium(2+) => Putrescine + Urea | cytosol | 3.5.3.11 | g.25575.CDS.831 | -
UREA: urease | 2 proton + Water + Urea => carbon dioxide + 2 Ammonium | cytosol | 3.5.1.5 | (g.25575.CDS.2676 and g.25575.CDS.2928 and g.25575.CDS.2814) or (g.25575.CDS.2393 and g.25575.CDS.2312 and g.25575.CDS.2514 and unknown gene) or g.25575.CDS.2492 | -
CBMK: Carbamate kinase | carbon dioxide + Ammonium + ATP => 2 proton + ADP + Carbamoyl phosphate | cytosol | - | - | -
ACOCT: N-acetylornithine carbamoyltransferase | Carbamoyl phosphate + N(2)-acetyl-L-ornithine => hydrogenphosphate + N-Acetyl-L-citrulline | cytosol | - | 1214102.3.peg.3765 | -
EHGLAT: L-erythro-4-Hydroxyglutamate:2-oxoglutarate aminotransferase | 2-Oxoglutarate + erythro-4-hydroxy-L-glutamate(1-) => L-glutamate(1-) + 4-hydroxy-2-oxoglutarate(2-) | cytosol | 2.6.1.23 | g.25575.CDS.294 or g.25575.CDS.793 or g.25575.CDS.244 or g.25575.CDS.4474 or g.25575.CDS.2155 or g.25575.CDS.5535 | -
GGGABADr: gamma-glutamyl-gamma aminobutyric acid dehydrogenase | Water + Nicotinamide adenine dinucleotide phosphate + gamma-glutamyl-gamma-butyraldehyde <=> 2 proton + Nicotinamide adenine dinucleotide phosphate - reduced + gamma-glutamyl-gamma aminobutyric acid | cytosol | 1.2.1.- | g.25575.CDS.2894 | -
GGGABARr: Gamma-glutamyl-gamma aminobutyric acid dehydrogenase, NAD | Water + Nicotinamide adenine dinucleotide + gamma-glutamyl-gamma-butyraldehyde <=> Nicotinamide adenine dinucleotide - reduced + 2 proton + gamma-glutamyl-gamma aminobutyric acid | cytosol | - | g.25575.CDS.2894 | -
MTAP: 5'-methylthioadenosine phosphorylase | hydrogenphosphate + 5-Methylthioadenosine => Adenine + 5-Methylthio-5-deoxy-D-ribose 1-phosphate | cytosol | 2.4.2.28 | g.25575.CDS.1520 | -
P5CRyr: L-ProlineNADP+ 5-oxidoreductase | Nicotinamide adenine dinucleotide phosphate + L-proline <=> 2 proton + Nicotinamide adenine dinucleotide phosphate - reduced + 1-Pyrroline-5-carboxylate | cytosol | - | 1214102.3.peg.1762 | -
PRO1x: L-ProlineNAD+ 5-oxidoreductase | Nicotinamide adenine dinucleotide + L-proline => Nicotinamide adenine dinucleotide - reduced + 2 proton + 1-Pyrroline-5-carboxylate | cytosol | 1.5.1.2, 1.5.99.8 | g.25575.CDS.1239 | -
PROD2: Proline dehydrogenase | Flavin adenine dinucleotide oxidized + L-proline => proton + Flavin adenine dinucleotide reduced + 1-Pyrroline-5-carboxylate | cytosol | 1.5.-.-, 1.5.99.8 | g.25575.CDS.1578 | -
PROD3: Proline dehydrogenase (trans-4-Hydroxy-L-proline) | Flavin adenine dinucleotide oxidized + trans-4-hydroxy-L-proline <=> proton + Flavin adenine dinucleotide reduced + L-1-Pyrroline-3-hydroxy-5-carboxylate | cytosol | - | g.25575.CDS.1578 | -
SADH: Succinylarginine dihydrolase | 2 proton + 2 Water + N2-Succinyl-L-arginine => carbon dioxide + 2 Ammonium + N2-Succinyl-L-ornithine | cytosol | 3.5.3.23 | g.25575.CDS.3693 | -